One subsystem of AGORA2 Streptococcus agalactiae GB00865, a genome-scale metabolic model of Streptococcus agalactiae GB00865, version 2.01: 9 reactions and 17 genes.

reaction | equation | compartment | EC | gene rule | PMID
2-Hydroxybutyrate:NAD+ Oxidoreductase | 2-Hydroxybutyrate + NAD+ <=> 2-Oxobutanoate + H+ + NADH | cytosol | 1.1.1.27 | SAG0341_RS116995 or SAG0341_RS111945 or WP_000197060.1 or QOR44_RS04470 [WP_000127487.1] | -
2-Oxobutanoate formate lyase | 2-Oxobutanoate + CoA => Formate + Propanoyl-CoA | cytosol | 2.3.1.54 | SAG0341_RS120440 or SAG0341_RS114950 | -
Phosphate acetyltransferase | phosphate + Propanoyl-CoA => CoA + Propanoyl phosphate | cytosol | 2.3.1.8 | SAG0341_RS113825 or WP_032457461.1 | -
Propionate kinase | ADP + Propanoyl phosphate <=> ATP + Propionate | cytosol | 2.7.2.1 | WP_000047534.1 or SAG0341_RS116850 | -
S 2 Methyl 3 oxopropanoyl CoA pyruvate carboxyltransferase | (S)-methylmalonyl-CoA(5-) + Pyruvate <=> Oxaloacetate + Propanoyl-CoA | cytosol | - | WP_001016473.1 or SAG0341_RS119055 | -
Malonyl CoA pyruvate carboxytransferase | Malonyl-CoA + Pyruvate <=> Acetyl-CoA + Oxaloacetate | cytosol | - | WP_001016473.1 or SAG0341_RS119055 | -
Acetoacetyl Coenzyme A:Acetate Coa-Transferase | Acetoacetate + ATP + CoA => Acetoacetyl-CoA + AMP + Diphosphate | cytosol | 6.2.1.16 | unknown gene and (SAG0341_RS118570 or QOR44_RS02590 [WP_000894050.1]) | -
ATP:branched-chain-fatty-acid 1-phosphotransferase | ATP + H+ + Isobutyrate, 2-Methylpropanoate <=> 2-Methylpropanoyl phosphate + ADP | cytosol | - | QOR44_RS01920 [WP_000869695.1] | -
3-Oxopropanoate:NADP+ oxidoreductase (decarboxylating, CoA-acetylating) | CoA + 3-oxopropanoate + NADP+ <=> H+ + Malonyl-CoA + NADPH | cytosol | - | SAG0341_RS119025 or WP_000542446.1 | -

Genes: SAG0341_RS116995, SAG0341_RS111945, WP_000197060.1, QOR44_RS04470, SAG0341_RS118570, QOR44_RS02590, QOR44_RS01920, WP_001016473.1, SAG0341_RS119055, SAG0341_RS119025, WP_000542446.1, SAG0341_RS120440, SAG0341_RS114950, WP_000047534.1, SAG0341_RS116850, SAG0341_RS113825, WP_032457461.1

Subsystem: Propanoate metabolism